AGORA2 Blautia torques ERR2230088: Phenylalanine metabolism
Organism: Blautia torques ERR2230088
10 reactions and 12 genes.

1. 3-deoxy-D-arabino-heptulosonate 7-phosphate synthetase, EC 4.1.2.15
   D-Erythrose 4-phosphate + Water + Phosphoenolpyruvate → 2-Dehydro-3-deoxy-D-arabino-heptonate 7-phosphate + hydrogenphosphate  (cytosol)
   Genes: unknown gene and ERR2230088.contigs.RAST.CDS.162 and ERR2230088.contigs.RAST.CDS.1164

2. 3-dehydroquinate synthase, EC 4.2.3.4
   2-Dehydro-3-deoxy-D-arabino-heptonate 7-phosphate → 3-Dehydroquinate + hydrogenphosphate  (cytosol)
   Genes: ERR2230088.contigs.RAST.CDS.163

3. 3-dehydroquinate dehydratase, irreversible, EC 4.2.1.10
   3-Dehydroquinate → 3-Dehydroshikimate + Water  (cytosol)
   Genes: ERR2230088.contigs.RAST.CDS.1778

4. shikimate dehydrogenase, EC 1.1.1.25
   3-Dehydroshikimate + proton + Nicotinamide adenine dinucleotide phosphate - reduced ⇌ Nicotinamide adenine dinucleotide phosphate + Shikimate  (cytosol)
   Genes: ERR2230088.contigs.RAST.CDS.204

5. shikimate kinase, EC 2.7.1.71
   ATP + Shikimate → ADP + proton + Shikimate 5-phosphate  (cytosol)
   Genes: ERR2230088.contigs.RAST.CDS.1615 or ERR2230088.contigs.RAST.CDS.1772

6. 3-phosphoshikimate 1-carboxyvinyltransferase, EC 2.5.1.19
   Phosphoenolpyruvate + Shikimate 5-phosphate ⇌ 5-O-(1-Carboxyvinyl)-3-phosphoshikimate + hydrogenphosphate  (cytosol)
   Genes: ERR2230088.contigs.RAST.CDS.1429

7. chorismate synthase, EC 4.2.3.5
   5-O-(1-Carboxyvinyl)-3-phosphoshikimate → chorismate + hydrogenphosphate  (cytosol)
   Genes: ERR2230088.contigs.RAST.CDS.255

8. L-arogenate:2-oxoglutarate aminotransferase, EC 2.6.1.57
   L-Arogenate + Oxaloacetate ⇌ L-aspartate + Prephenate  (cytosol)
   Genes: ERR2230088.contigs.RAST.CDS.2418

9. prephenate dehydratase, EC 4.2.1.51
   proton + Prephenate → Carbon dioxide + Water + keto-phenylpyruvate  (cytosol)
   Genes: ERR2230088.contigs.RAST.CDS.1168

10. Phenylalanine Transaminase, EC 2.6.1.1, 2.6.1.42, 2.6.1.5, 2.6.1.57, 2.6.1.58, 2.6.1.9
   2-Oxoglutarate + L-phenylalanine ⇌ L-glutamate + keto-phenylpyruvate  (cytosol)
   Genes: ERR2230088.contigs.RAST.CDS.2418 or (unknown gene and ERR2230088.contigs.RAST.CDS.2417)